# Metabolic pathways - Lysinibacillus sp. Ag94 (part 3 of 4)
KEGG pathway lyq01100
Organism: Lysinibacillus sp. Ag94 (Prokaryotes > Bacteria > Bacilli > Lysinibacillus)
Projected from a reference pathway through KEGG orthologs, so not all of it need apply to this organism.
Only part of this genome's gene assignments is listed here.

[Pyrimidine ribonucleotide biosynthesis, UMP => UDP/UTP,CDP/CTP (module M00052, partly present)]
(2) UDP <=> UTP. ATP + UDP <=> ADP + UTP (R00156, EC 2.7.4.6). Catalysed by nucleoside-diphosphate kinase: ndk.
(3) UTP <=> CTP. Reaction R00571 or R00573.
(4) CTP <=> CDP. ATP + CDP <=> ADP + CTP (R00570, EC 2.7.4.6). Catalysed by nucleoside-diphosphate kinase: ndk.

[Polyamine biosynthesis, arginine => agmatine => putrescine => spermidine (module M00133, partly present)]
(1) L-Arginine <=> Agmatine. Reaction R00566.
(2) Agmatine <=> Putrescine. Agmatine + H2O <=> Putrescine + Urea (R01157, EC 3.5.3.11). Catalysed by agmatinase: speB (MY533_01750).
(3) New starting compound: S-Adenosyl-L-methionine <=> S-Adenosylmethioninamine. S-Adenosyl-L-methionine + H+ <=> S-Adenosylmethioninamine + CO2 (R00178, EC 4.1.1.50). Catalysed by S-adenosylmethionine decarboxylase: speD (MY533_10670).
(4) S-Adenosylmethioninamine + Putrescine <=> Spermidine. S-Adenosylmethioninamine + Putrescine <=> 5'-Methylthioadenosine + Spermidine (R01920, EC 2.5.1.16). Catalysed by spermidine synthase: speE (MY533_10675).

[Pantothenate biosynthesis, valine/L-aspartate => pantothenate (module M00119, partly present)]
(1) L-Valine <=> 3-Methyl-2-oxobutanoic acid. Reaction R01214.
(2) 3-Methyl-2-oxobutanoic acid <=> 2-Dehydropantoate. 5,10-Methylenetetrahydrofolate + 3-Methyl-2-oxobutanoic acid + H2O <=> Tetrahydrofolate + 2-Dehydropantoate (R01226, EC 2.1.2.11). Catalysed by 3-methyl-2-oxobutanoate hydroxymethyltransferase: panB (MY533_06710).
(3) 2-Dehydropantoate <=> (R)-Pantoate. Reaction R02472.
(4) New starting compound: L-Aspartate <=> beta-Alanine. L-Aspartate <=> beta-Alanine + CO2 (R00489, EC 4.1.1.11). Catalysed by aspartate 1-decarboxylase: panD (MY533_06720).
(5) (R)-Pantoate + beta-Alanine <=> Pantothenate. ATP + (R)-Pantoate + beta-Alanine <=> AMP + Diphosphate + Pantothenate (R02473, EC 6.3.2.1). Catalysed by pantoate--beta-alanine ligase: panC (MY533_06715).

[Isoleucine biosynthesis, pyruvate => 2-oxobutanoate (module M00535, partly present)]
(1) Pyruvate <=> (R)-2-Methylmalate. Reaction R07399.
(2) (R)-2-Methylmalate <=> 2-Methylmaleate. (R)-2-Methylmalate <=> 2-Methylmaleate + H2O (R03896, EC 4.2.1.35). Catalysed by 3-isopropylmalate/(R)-2-methylmalate dehydratase large subunit: leuC; 3-isopropylmalate/(R)-2-methylmalate dehydratase small subunit: leuD.
(3) 2-Methylmaleate <=> D-erythro-3-Methylmalate. 2-Methylmaleate + H2O <=> D-erythro-3-Methylmalate (R03898, EC 4.2.1.35). Catalysed by 3-isopropylmalate/(R)-2-methylmalate dehydratase large subunit: leuC; 3-isopropylmalate/(R)-2-methylmalate dehydratase small subunit: leuD.
(4) D-erythro-3-Methylmalate <=> 2-Oxobutanoate. 2-Oxobutanoate + CO2 + NADH + H+ <=> D-erythro-3-Methylmalate + NAD+ (R00994, EC 1.1.1.85). Catalysed by 3-isopropylmalate dehydrogenase: leuB.

[Propanoyl-CoA metabolism, propanoyl-CoA => succinyl-CoA (module M00741, partly present)]
(1) Propanoyl-CoA <=> (S)-Methylmalonyl-CoA. Reaction R01859.
(2) (S)-Methylmalonyl-CoA <=> (R)-Methylmalonyl-CoA. (R)-Methylmalonyl-CoA <=> (S)-Methylmalonyl-CoA (R02765, EC 5.1.99.1). Catalysed by methylmalonyl-CoA/ethylmalonyl-CoA epimerase: mce (MY533_13410).
(3) (R)-Methylmalonyl-CoA <=> Succinyl-CoA (R00833, EC 5.4.99.2). Catalysed by methylmalonyl-CoA mutase: scpA (MY533_13435).

[UDP-Glc biosynthesis, Glc => UDP-Glc (module M00549, partly present)]
(1) alpha-D-Glucose <=> alpha-D-Glucose 6-phosphate. Reaction R01786 or R02189.
(2) alpha-D-Glucose 6-phosphate <=> D-Glucose 1-phosphate. D-Glucose 1-phosphate <=> alpha-D-Glucose 6-phosphate (R00959, EC 5.4.2.2). Catalysed by phosphoglucomutase: MY533_05015.
(3) D-Glucose 1-phosphate <=> UDP-glucose. UTP + D-Glucose 1-phosphate <=> Diphosphate + UDP-glucose (R00289, EC 2.7.7.9). Catalysed by UTP--glucose-1-phosphate uridylyltransferase: galU (MY533_05085).

[dTDP-L-Rha biosynthesis, Glc-1P => dTDP-L-Rha (module M00793, partly present)]
(1) D-Glucose 1-phosphate <=> dTDP-glucose. dTTP + D-Glucose 1-phosphate <=> Diphosphate + dTDP-glucose (R02328, EC 2.7.7.24). Catalysed by glucose-1-phosphate thymidylyltransferase: rfbA (MY533_02465), rfbA (MY533_05050).
(2) dTDP-glucose <=> dTDP-4-oxo-6-deoxy-D-glucose. dTDP-glucose <=> dTDP-4-oxo-6-deoxy-D-glucose + H2O (R06513, EC 4.2.1.46). Catalysed by dTDP-glucose 4,6-dehydratase: rfbB (MY533_02470), rfbB (MY533_05055).
(3) dTDP-4-oxo-6-deoxy-D-glucose <=> dTDP-4-dehydro-beta-L-rhamnose. Reaction R06514.
(4) dTDP-4-dehydro-beta-L-rhamnose <=> dTDP-L-rhamnose. Reaction R02777.

[Lipoic acid biosynthesis, plants and bacteria, octanoyl-ACP => dihydrolipoyl-E2/H (module M00881, partly present)]
(1) Octanoyl-[acp] <=> [Lipoyl-carrier protein E2]-N6-octanoyl-L-lysine. Reaction R12427.
(2) [Lipoyl-carrier protein E2]-N6-octanoyl-L-lysine <=> Enzyme N6-(dihydrolipoyl)lysine. [Lipoyl-carrier protein E2]-N6-octanoyl-L-lysine + [Fe-S] cluster scaffold protein carrying a [4Fe-4S]2+ cluster + 2 S-Adenosyl-L-methionine + 2 Reduced [2Fe-2S] ferredoxin + 8 H+ <=> Enzyme N6-(dihydrolipoyl)lysine + [Fe-S] cluster scaffold protein + 2 Hydrogen sulfide + 4 Fe2+ + 2 L-Methionine + 2 5'-Deoxyadenosine + 2 Oxidized [2Fe-2S] ferredoxin (R12423, EC 2.8.1.8). Catalysed by lipoyl synthase: lipA (MY533_17890).
(3) From the substrate of step 1: Octanoyl-[acp] <=> [Glycine cleavage system H]-N6-octanoyl-L-lysine. Reaction R12428.
(4) [Glycine cleavage system H]-N6-octanoyl-L-lysine <=> Dihydrolipoylprotein. [Glycine cleavage system H]-N6-octanoyl-L-lysine + [Fe-S] cluster scaffold protein carrying a [4Fe-4S]2+ cluster + 2 S-Adenosyl-L-methionine + 2 Reduced [2Fe-2S] ferredoxin + 8 H+ <=> Dihydrolipoylprotein + [Fe-S] cluster scaffold protein + 2 Hydrogen sulfide + 4 Fe2+ + 2 L-Methionine + 2 5'-Deoxyadenosine + 2 Oxidized [2Fe-2S] ferredoxin (R12424, EC 2.8.1.8). Catalysed by lipoyl synthase: lipA.

[Further reactions]
Acetyl-CoA <=> Malonyl-CoA. ATP + Acetyl-CoA + HCO3- <=> ADP + Orthophosphate + Malonyl-CoA (R00742, EC 6.4.1.2). Catalysed by acetyl-CoA carboxylase carboxyl transferase subunit beta: accD (MY533_16860).
3-Oxo-OPC8-CoA <=> OPC6-CoA. OPC6-CoA + Acetyl-CoA <=> CoA + 3-Oxo-OPC8-CoA (R07891, EC 2.3.1.16). Catalysed by acetyl-CoA acyltransferase: MY533_18070.
3-Oxo-OPC6-CoA <=> OPC4-CoA. OPC4-CoA + Acetyl-CoA <=> CoA + 3-Oxo-OPC6-CoA (R07895, EC 2.3.1.16). Catalysed by acetyl-CoA acyltransferase: MY533_18070.
3-Oxo-OPC4-CoA <=> (+)-7-Isojasmonic acid CoA. (+)-7-Isojasmonic acid CoA + Acetyl-CoA <=> CoA + 3-Oxo-OPC4-CoA (R07899, EC 2.3.1.16). Catalysed by acetyl-CoA acyltransferase: MY533_18070.
Pyruvate <=> Oxaloacetate. ATP + Pyruvate + HCO3- <=> ADP + Orthophosphate + Oxaloacetate (R00344, EC 6.4.1.1). Catalysed by pyruvate carboxylase: pyc (MY533_03695).
(2S)-Ethylmalonyl-CoA <=> (2R)-Ethylmalonyl-CoA (R09979, EC 5.1.99.1). Catalysed by methylmalonyl-CoA/ethylmalonyl-CoA epimerase: mce.
2-Oxoglutarate <=> L-Glutamate. L-Glutamate + NADP+ + H2O <=> 2-Oxoglutarate + Ammonia + NADPH + H+ (R00248, EC 1.4.1.4). Catalysed by glutamate dehydrogenase (NADP+): gdhA (MY533_07205).
L-Glutamate <=> L-threo-3-Methylaspartate. L-threo-3-Methylaspartate <=> L-Glutamate (R00262, EC 5.4.99.1). Catalysed by methylaspartate mutase sigma subunit: glmS (MY533_04720).
L-Methionine <=> S-Adenosyl-L-methionine. Orthophosphate + Diphosphate + S-Adenosyl-L-methionine <=> ATP + L-Methionine + H2O (R00177, EC 2.5.1.6). Catalysed by S-adenosylmethionine synthetase: metK (MY533_10660), metK (MY533_17295).
5'-Methylthioadenosine <=> S-Methyl-5-thio-D-ribose 1-phosphate. 5'-Methylthioadenosine + Orthophosphate <=> Adenine + S-Methyl-5-thio-D-ribose 1-phosphate (R01402, EC 2.4.2.28). Catalysed by purine-nucleoside/S-methyl-5'-thioadenosine phosphorylase / adenosine deaminase: pgeF (MY533_06780).
Cobalt-sirohydrochlorin <=> Cobalt-factor III. Cobalt-sirohydrochlorin + S-Adenosyl-L-methionine <=> Cobalt-factor III + S-Adenosyl-L-homocysteine (R05808, EC 2.1.1.151). Catalysed by precorrin-2/cobalt-factor-2 C20-methyltransferase: cobI (MY533_13080).
Cobalt-factor III <=> Cobalt-precorrin 4. S-Adenosyl-L-methionine + Cobalt-factor III + Reduced acceptor <=> S-Adenosyl-L-homocysteine + Cobalt-precorrin 4 + Acceptor (R11580, EC 2.1.1.272). Catalysed by cobalt-factor III methyltransferase: cobJ (MY533_13110).
Cobalt-precorrin 4 <=> Cobalt-precorrin 5A. Cobalt-precorrin 4 + S-Adenosyl-L-methionine <=> Cobalt-precorrin 5A + S-Adenosyl-L-homocysteine (R05810, EC 2.1.1.271). Catalysed by precorrin-4/cobalt-precorrin-4 C11-methyltransferase: cobM (MY533_13075).
Cobalt-precorrin 6 <=> Cobalt-dihydro-precorrin 6. Cobalt-precorrin 6 + NADH + H+ <=> Cobalt-dihydro-precorrin 6 + NAD+ (R05812, EC 1.3.1.106). Catalysed by precorrin-6A/cobalt-precorrin-6A reductase: cobK (MY533_13100).
Cobalt-dihydro-precorrin 6 <=> Cobalt-precorrin 7. Cobalt-dihydro-precorrin 6 + S-Adenosyl-L-methionine <=> Cobalt-precorrin 7 + S-Adenosyl-L-homocysteine + CO2 (R07774, EC 2.1.1.196). Catalysed by precorrin-6B C5,15-methyltransferase / cobalt-precorrin-6B C5,C15-methyltransferase: cbiE (MY533_13085).
Cobalt-precorrin 7 <=> Cobalt-precorrin 8. Cobalt-precorrin 7 + S-Adenosyl-L-methionine <=> Cobalt-precorrin 8 + S-Adenosyl-L-homocysteine (R07775, EC 2.1.1.289). Catalysed by precorrin-6B C5,15-methyltransferase / cobalt-precorrin-6B C5,C15-methyltransferase: cbiE.
(S)-2,3,4,5-Tetrahydropyridine-2-carboxylate <=> L-2-Aminoadipate 6-semialdehyde. (S)-2,3,4,5-Tetrahydropyridine-2-carboxylate + H2O <=> L-2-Aminoadipate 6-semialdehyde (R02317, EC 1.4.1.18). Catalysed by lysine 6-dehydrogenase: MY533_08380.
Precorrin 2 <=> Precorrin 3A. S-Adenosyl-L-methionine + Precorrin 2 <=> S-Adenosyl-L-homocysteine + Precorrin 3A + H+ (R03948, EC 2.1.1.130). Catalysed by precorrin-2/cobalt-factor-2 C20-methyltransferase: cobI.
Precorrin 4 <=> Precorrin 5. S-Adenosyl-L-methionine + Precorrin 4 <=> S-Adenosyl-L-homocysteine + Precorrin 5 (R05181, EC 2.1.1.133). Catalysed by precorrin-4/cobalt-precorrin-4 C11-methyltransferase: cobM.
Precorrin 6X <=> Precorrin 6Y. Precorrin 6Y + NADP+ <=> Precorrin 6X + NADPH + H+ (R05150, EC 1.3.1.54). Catalysed by precorrin-6A/cobalt-precorrin-6A reductase: cobK.
Precorrin 6Y <=> Precorrin 8X. 2 S-Adenosyl-L-methionine + Precorrin 6Y <=> 2 S-Adenosyl-L-homocysteine + Precorrin 8X + CO2 (R05149, EC 2.1.1.132). Catalysed by precorrin-6B C5,15-methyltransferase / cobalt-precorrin-6B C5,C15-methyltransferase: cbiE.
5-(5-Phospho-D-ribosylaminoformimino)-1-(5-phosphoribosyl)-imidazole-4-carboxamide <=> N-(5'-Phospho-D-1'-ribulosylformimino)-5-amino-1-(5''-phospho-D-ribosyl)-4-imidazolecarboxamide (R04640, EC 5.3.1.16). Catalysed by phosphoribosylformimino-5-aminoimidazole carboxamide ribotide isomerase: hisA (MY533_15295).
3-(Imidazol-4-yl)-2-oxopropyl phosphate <=> L-Histidinol phosphate. L-Histidinol phosphate + 2-Oxoglutarate <=> 3-(Imidazol-4-yl)-2-oxopropyl phosphate + L-Glutamate (R03243, EC 2.6.1.9). Catalysed by histidinol-phosphate aminotransferase: hisC.
L-Glutamate <=> L-Glutamyl-tRNA(Glu). tRNA(Glu) + L-Glutamate + ATP <=> L-Glutamyl-tRNA(Glu) + Diphosphate + AMP (R05578, EC 6.1.1.24). Catalysed by nondiscriminating glutamyl-tRNA synthetase: gltX (MY533_21465).
Coproporphyrinogen III <=> Protoporphyrinogen IX. Coproporphyrinogen III + 2 S-Adenosyl-L-methionine <=> Protoporphyrinogen IX + 2 CO2 + 2 L-Methionine + 2 5'-Deoxyadenosine (R06895, EC 1.3.98.3). Catalysed by oxygen-independent coproporphyrinogen III oxidase: hemW (MY533_14825).
Guanosine <=> alpha-D-Ribose 1-phosphate. Guanosine + Orthophosphate <=> Guanine + alpha-D-Ribose 1-phosphate (R02147, EC 2.4.2.1). Catalysed by purine-nucleoside phosphorylase: deoD (MY533_10215); purine-nucleoside/S-methyl-5'-thioadenosine phosphorylase / adenosine deaminase: pgeF.
2,5-Diamino-6-(5-phospho-D-ribosylamino)pyrimidin-4(3H)-one <=> 5-Amino-6-(5'-phosphoribosylamino)uracil. 2,5-Diamino-6-(5-phospho-D-ribosylamino)pyrimidin-4(3H)-one + H2O <=> 5-Amino-6-(5'-phosphoribosylamino)uracil + Ammonia (R03459, EC 3.5.4.26). Catalysed by diaminohydroxyphosphoribosylaminopyrimidine deaminase / 5-amino-6-(5-phosphoribosylamino)uracil reductase: ribD (MY533_05845).
5-Amino-6-(5'-phosphoribosylamino)uracil <=> 5-Amino-6-(5'-phospho-D-ribitylamino)uracil. 5-Amino-6-(5'-phospho-D-ribitylamino)uracil + NADP+ <=> 5-Amino-6-(5'-phosphoribosylamino)uracil + NADPH + H+ (R03458, EC 1.1.1.193). Catalysed by diaminohydroxyphosphoribosylaminopyrimidine deaminase / 5-amino-6-(5-phosphoribosylamino)uracil reductase: ribD.
5-Amino-6-(5'-phospho-D-ribitylamino)uracil <=> 5-Amino-6-(1-D-ribitylamino)uracil. 5-Amino-6-(5'-phospho-D-ribitylamino)uracil + H2O <=> 5-Amino-6-(1-D-ribitylamino)uracil + Orthophosphate (R07280, EC 3.1.3.104). Catalysed by 5-amino-6-(5-phospho-D-ribitylamino)uracil phosphatase: MY533_02760.
5-Amino-6-(1-D-ribitylamino)uracil + L-3,4-Dihydroxybutan-2-one 4-phosphate <=> 6,7-Dimethyl-8-(D-ribityl)lumazine. 5-Amino-6-(1-D-ribitylamino)uracil + L-3,4-Dihydroxybutan-2-one 4-phosphate <=> 6,7-Dimethyl-8-(D-ribityl)lumazine + 2 H2O + Orthophosphate (R04457, EC 2.5.1.78). Catalysed by 6,7-dimethyl-8-ribityllumazine synthase: ribE (MY533_06820).
6,7-Dimethyl-8-(D-ribityl)lumazine <=> Riboflavin. 2 6,7-Dimethyl-8-(D-ribityl)lumazine <=> Riboflavin + 5-Amino-6-(1-D-ribitylamino)uracil (R00066, EC 2.5.1.9). Catalysed by riboflavin synthase: ribE (MY533_06810).
L-Homoserine <=> O-Succinyl-L-homoserine. Succinyl-CoA + L-Homoserine <=> CoA + O-Succinyl-L-homoserine (R01777, EC 2.3.1.46). Catalysed by homoserine O-succinyltransferase/O-acetyltransferase: metA (MY533_11375).
L-Homoserine <=> O-Phospho-L-homoserine. ATP + L-Homoserine <=> ADP + O-Phospho-L-homoserine (R01771, EC 2.7.1.39). Catalysed by homoserine kinase: thrB (MY533_20005).
L-Cystathionine <=> L-Homocysteine. L-Cystathionine + H2O <=> L-Homocysteine + Ammonia + Pyruvate (R01286, EC 4.4.1.13). Catalysed by cysteine-S-conjugate beta-lyase: MY533_12815.
L-Homocysteine <=> L-Methionine. 5-Methyltetrahydrofolate + L-Homocysteine <=> Tetrahydrofolate + L-Methionine (R00946, EC 2.1.1.13). Catalysed by 5-methyltetrahydrofolate--homocysteine methyltransferase: metH (MY533_19480).
L-Homocysteine <=> L-Methionine. 5-Methyltetrahydropteroyltri-L-glutamate + L-Homocysteine <=> Tetrahydropteroyltri-L-glutamate + L-Methionine (R04405, EC 2.1.1.14). Catalysed by 5-methyltetrahydropteroyltriglutamate--homocysteine methyltransferase: metE (MY533_08495).
3-Oxoadipyl-CoA <=> Succinyl-CoA. Succinyl-CoA + Acetyl-CoA <=> CoA + 3-Oxoadipyl-CoA (R00829, EC 2.3.1.16). Catalysed by acetyl-CoA acyltransferase: MY533_18070.
4-Methyl-2-oxopentanoate + Thiamin diphosphate <=> 3-Methyl-1-hydroxybutyl-ThPP + CO2 (R07601, EC 1.2.4.4). Catalysed by 2-oxoisovalerate dehydrogenase E1 component subunit beta: MY533_13450.
3-Methyl-1-hydroxybutyl-ThPP + Enzyme N6-(lipoyl)lysine <=> [Dihydrolipoyllysine-residue (2-methylpropanoyl)transferase] S-(3-methylbutanoyl)dihydrolipoyllysine + Thiamin diphosphate (R07602, EC 1.2.4.4). Catalysed by 2-oxoisovalerate dehydrogenase E1 component subunit beta: MY533_13450.
3-Methylbutanoyl-CoA <=> 3-Methylcrotonyl-CoA. 3-Methylbutanoyl-CoA + FAD <=> 3-Methylcrotonyl-CoA + FADH2 (R04095, EC 1.3.8.7). Catalysed by acyl-CoA dehydrogenase: MY533_12100.
Indoleglycerol phosphate <=> Indole. Indoleglycerol phosphate <=> Indole + D-Glyceraldehyde 3-phosphate (R02340, EC 4.2.1.20). Catalysed by tryptophan synthase alpha chain: trpA (MY533_15480).
Acetate <=> Acetyl-CoA. ATP + Acetate + CoA <=> AMP + Diphosphate + Acetyl-CoA (R00235, EC 6.2.1.1). Catalysed by acetyl-CoA synthetase: MY533_21110.
10-Formyltetrahydrofolate <=> 5,10-Methenyltetrahydrofolate. 5,10-Methenyltetrahydrofolate + H2O <=> 10-Formyltetrahydrofolate + H+ (R01655, EC 3.5.4.9). Catalysed by methylenetetrahydrofolate dehydrogenase (NADP+) / methenyltetrahydrofolate cyclohydrolase: folD (MY533_13605).
5,10-Methenyltetrahydrofolate <=> 5,10-Methylenetetrahydrofolate. 5,10-Methylenetetrahydrofolate + NADP+ <=> 5,10-Methenyltetrahydrofolate + NADPH (R01220, EC 1.5.1.5). Catalysed by methylenetetrahydrofolate dehydrogenase (NADP+) / methenyltetrahydrofolate cyclohydrolase: folD.
2-Oxo-3-hydroxy-4-phosphobutanoate <=> O-Phospho-4-hydroxy-L-threonine. O-Phospho-4-hydroxy-L-threonine + 2-Oxoglutarate <=> 2-Oxo-3-hydroxy-4-phosphobutanoate + L-Glutamate (R05085, EC 2.6.1.52). Catalysed by phosphoserine aminotransferase: serC (MY533_14445).
Adenosine <=> Inosine. Adenosine + H2O <=> Inosine + Ammonia (R01560, EC 3.5.4.4). Catalysed by purine-nucleoside/S-methyl-5'-thioadenosine phosphorylase / adenosine deaminase: pgeF.
Inosine <=> Hypoxanthine. Inosine + Orthophosphate <=> Hypoxanthine + alpha-D-Ribose 1-phosphate (R01863, EC 2.4.2.1). Catalysed by purine-nucleoside phosphorylase: deoD; purine-nucleoside/S-methyl-5'-thioadenosine phosphorylase / adenosine deaminase: pgeF.
Thiamin monophosphate <=> Thiamine. Thiamin monophosphate + H2O <=> Thiamine + Orthophosphate (R02135, EC 3.1.3.100). Catalysed by ribosome biogenesis GTPase / thiamine phosphate phosphatase: rsgA (MY533_04225), rsgA (MY533_09435), rsgA (MY533_20385).
Thiamine <=> Thiamin diphosphate. ATP + Thiamine <=> AMP + Thiamin diphosphate (R00619, EC 2.7.6.2). Catalysed by thiamine pyrophosphokinase: MY533_04235.
2-trans,6-trans-Farnesal <=> Farnesoic acid. 2-trans,6-trans-Farnesal + NAD+ + H2O <=> Farnesoic acid + NADH + H+ (R08146, EC 1.2.1.3). Catalysed by aldehyde dehydrogenase (NAD+): MY533_14965.
N-Carbamoyl-L-aspartate <=> (S)-Dihydroorotate. (S)-Dihydroorotate + H2O <=> N-Carbamoyl-L-aspartate (R01993, EC 3.5.2.3). Catalysed by dihydroorotase: MY533_04050.
(S)-Dihydroorotate <=> Orotate. (S)-Dihydroorotate + NAD+ <=> Orotate + H+ + NADH (R01869, EC 1.3.1.14). Catalysed by dihydroorotate dehydrogenase electron transfer subunit: MY533_04065.
Orotate + 5-Phospho-alpha-D-ribose 1-diphosphate <=> Orotidine 5'-phosphate. Orotidine 5'-phosphate + Diphosphate <=> Orotate + 5-Phospho-alpha-D-ribose 1-diphosphate (R01870, EC 2.4.2.10). Catalysed by orotate phosphoribosyltransferase: pyrE (MY533_04080).
Orotidine 5'-phosphate <=> UMP. Orotidine 5'-phosphate <=> UMP + CO2 (R00965, EC 4.1.1.23). Catalysed by orotidine-5'-phosphate decarboxylase: pyrF (MY533_04075).
L-Histidine <=> Urocanate. L-Histidine <=> Urocanate + Ammonia (R01168, EC 4.3.1.3). Catalysed by histidine ammonia-lyase: hutH (MY533_00870).
4-Imidazolone-5-propanoate <=> N-Formimino-L-glutamate. 4-Imidazolone-5-propanoate + H2O <=> N-Formimino-L-glutamate (R02288, EC 3.5.2.7). Catalysed by imidazolonepropionase: hutI (MY533_00885).
(S)-Allantoin <=> Allantoate. (S)-Allantoin + H2O <=> Allantoate (R02425, EC 3.5.2.5). Catalysed by allantoinase: allB (MY533_11210).
Pimelate <=> Pimeloyl-CoA. ATP + Pimelate + CoA <=> AMP + Diphosphate + Pimeloyl-CoA (R03209, EC 6.2.1.14). Catalysed by 6-carboxyhexanoate--CoA ligase: bioW (MY533_10705).
S-Adenosyl-L-methionine <=> S-Adenosyl-L-homocysteine (R10404, EC 2.1.1.-). Catalysed by putative AdoMet-dependent methyltransferase: MY533_09915.
7,8-Dihydroneopterin 3'-triphosphate <=> 6-Pyruvoyltetrahydropterin. 7,8-Dihydroneopterin 3'-triphosphate <=> 6-Pyruvoyltetrahydropterin + Triphosphate (R04286, EC 4.2.3.12). Catalysed by 6-pyruvoyltetrahydropterin/6-carboxytetrahydropterin synthase: queD.
dTMP <=> dTDP. ATP + dTMP <=> ADP + dTDP (R02094, EC 2.7.4.9). Catalysed by dTMP kinase: tmk (MY533_00210).
dTDP <=> dTTP. ATP + dTDP <=> ADP + dTTP (R02093, EC 2.7.4.6). Catalysed by nucleoside-diphosphate kinase: ndk.
Ammonia <=> L-Glutamine. ATP + L-Glutamate + Ammonia <=> ADP + Orthophosphate + L-Glutamine (R00253, EC 6.3.1.2). Catalysed by glutamine synthetase: glnA (MY533_05305), glnA (MY533_05725).
1-(2-Carboxyphenylamino)-1-deoxy-D-ribulose 5-phosphate <=> Indoleglycerol phosphate. 1-(2-Carboxyphenylamino)-1-deoxy-D-ribulose 5-phosphate <=> Indoleglycerol phosphate + CO2 + H2O (R03508, EC 4.1.1.48). Catalysed by indole-3-glycerol phosphate synthase: trpC (MY533_15495).
Indoleglycerol phosphate <=> L-Tryptophan. L-Serine + Indoleglycerol phosphate <=> L-Tryptophan + D-Glyceraldehyde 3-phosphate + H2O (R02722, EC 4.2.1.20). Catalysed by tryptophan synthase alpha chain: trpA.
(2R)-3-Sulfolactate <=> 3-Sulfopyruvate. (2R)-3-Sulfolactate + NAD+ <=> 3-Sulfopyruvate + NADH + H+ (R07136, EC 1.1.1.37). Catalysed by malate dehydrogenase: mdh.
L-Arginine <=> L-Ornithine + Urea. L-Arginine + H2O <=> L-Ornithine + Urea (R00551, EC 3.5.3.1). Catalysed by arginase: rocF (MY533_21075).
L-Tyrosine <=> 3-(4-Hydroxyphenyl)pyruvate. L-Tyrosine + 2-Oxoglutarate <=> 3-(4-Hydroxyphenyl)pyruvate + L-Glutamate (R00734, EC 2.6.1.9). Catalysed by histidinol-phosphate aminotransferase: hisC.
Propanoyl-CoA <=> Propenoyl-CoA. Electron-transferring flavoprotein + Propanoyl-CoA <=> Reduced electron-transferring flavoprotein + Propenoyl-CoA (R04432, EC 1.3.8.1). Catalysed by butyryl-CoA dehydrogenase: MY533_01845.
O-Phospho-L-homoserine <=> L-Threonine. O-Phospho-L-homoserine + H2O <=> L-Threonine + Orthophosphate (R01466, EC 4.2.3.1). Catalysed by threonine synthase: thrC (MY533_20000).
2-Hydroxy-5-carboxymethylmuconate semialdehyde <=> 5-Carboxymethyl-2-hydroxymuconate. 2-Hydroxy-5-carboxymethylmuconate semialdehyde + NAD+ + H2O <=> 5-Carboxymethyl-2-hydroxymuconate + NADH + H+ (R04418, EC 1.2.1.60). Catalysed by 5-carboxymethyl-2-hydroxymuconic-semialdehyde dehydrogenase: hpaE (MY533_15020).
Acetoacetate <=> (R)-3-Hydroxybutanoate. (R)-3-Hydroxybutanoate + NAD+ <=> Acetoacetate + NADH + H+ (R01361, EC 1.1.1.30). Catalysed by 3-hydroxybutyrate dehydrogenase: MY533_03315.
GTP <=> (8S)-3',8-Cyclo-7,8-dihydroguanosine 5'-triphosphate. GTP + S-Adenosyl-L-methionine + Reduced acceptor <=> (8S)-3',8-Cyclo-7,8-dihydroguanosine 5'-triphosphate + 5'-Deoxyadenosine + L-Methionine + Acceptor (R09394, EC 4.1.99.22). Catalysed by GTP 3',8-cyclase: moaA (MY533_15930).
(8S)-3',8-Cyclo-7,8-dihydroguanosine 5'-triphosphate <=> Precursor Z. (8S)-3',8-Cyclo-7,8-dihydroguanosine 5'-triphosphate + H2O <=> Precursor Z + Diphosphate (R11372, EC 4.6.1.17). Catalysed by cyclic pyranopterin monophosphate synthase: moaC (MY533_15925).
Molybdopterin <=> Adenylated molybdopterin. ATP + Molybdopterin <=> Diphosphate + Adenylated molybdopterin (R09726, EC 2.7.7.75). Catalysed by molybdopterin adenylyltransferase: MY533_15915.
Sarcosine <=> Glycine. Sarcosine + H2O + Oxygen <=> Glycine + Formaldehyde + Hydrogen peroxide (R00610, EC 1.5.3.1). Catalysed by sarcosine oxidase: solA (MY533_05925).
L-Serine <=> Pyruvate. L-Serine <=> Pyruvate + Ammonia (R00220, EC 4.3.1.17). Catalysed by L-serine dehydratase: sdaAB (MY533_04270), sdaAA (MY533_04275).
3-Aminopropanal <=> beta-Alanine. 3-Aminopropanal + NAD+ + H2O <=> beta-Alanine + NADH + H+ (R00904, EC 1.2.1.3). Catalysed by aldehyde dehydrogenase (NAD+): MY533_14965.
8-Amino-7-(carboxyamino)nonanoate <=> Dethiobiotin. 8-Amino-7-(carboxyamino)nonanoate + ATP <=> Dethiobiotin + ADP + Orthophosphate (R12934, EC 6.3.3.3). Catalysed by dethiobiotin synthetase: bioD.
D-Glucose 1-phosphate <=> CDP-glucose. CTP + D-Glucose 1-phosphate <=> Diphosphate + CDP-glucose (R00956, EC 2.7.7.33). Catalysed by glucose-1-phosphate cytidylyltransferase: rfbF (MY533_07805).
N4-Acetylaminobutanal <=> 4-Acetamidobutanoate. N4-Acetylaminobutanal + NAD+ + H2O <=> 4-Acetamidobutanoate + NADH + H+ (R05050, EC 1.2.1.3). Catalysed by aldehyde dehydrogenase (NAD+): MY533_14965.
L-Glutamate <=> L-Glutamyl 5-phosphate. ATP + L-Glutamate <=> ADP + L-Glutamyl 5-phosphate (R00239, EC 2.7.2.11). Catalysed by glutamate 5-kinase: proB (MY533_07530).
UDP-alpha-D-galactose <=> UDP-glucose. UDP-glucose <=> UDP-alpha-D-galactose (R00291, EC 5.1.3.2). Catalysed by UDP-glucose 4-epimerase: galE (MY533_02190), galE (MY533_05060).
2,5-Dioxopentanoate <=> 2-Oxoglutarate. 2,5-Dioxopentanoate + NADP+ + H2O <=> 2-Oxoglutarate + NADPH + H+ (R00264, EC 1.2.1.3). Catalysed by aldehyde dehydrogenase (NAD+): MY533_14965.
3-Phosphonooxypyruvate <=> O-Phospho-L-serine. O-Phospho-L-serine + 2-Oxoglutarate <=> 3-Phosphonooxypyruvate + L-Glutamate (R04173, EC 2.6.1.52). Catalysed by phosphoserine aminotransferase: serC.
CDP-diacylglycerol <=> Phosphatidylserine. CDP-diacylglycerol + L-Serine <=> CMP + Phosphatidylserine (R01800, EC 2.7.8.8). Catalysed by CDP-diacylglycerol---serine O-phosphatidyltransferase: pssA (MY533_15190).
L-Arogenate <=> L-Phenylalanine. L-Arogenate <=> L-Phenylalanine + H2O + CO2 (R00691, EC 4.2.1.51). Catalysed by prephenate dehydratase: pheA.
L-Glutamate 5-semialdehyde <=> L-Glutamate. L-Glutamate 5-semialdehyde + NADP+ + H2O <=> L-Glutamate + NADPH + H+ (R13148, EC 1.2.1.88). Catalysed by 1-pyrroline-5-carboxylate dehydrogenase: pruA (MY533_17590).
D-Glucose 1-phosphate <=> D-Glucose 6-phosphate (R08639, EC 5.4.2.2). Catalysed by phosphoglucomutase: MY533_05015.
UDP-N-acetyl-alpha-D-glucosamine <=> UDP-N-acetyl-D-mannosamine (R00420, EC 5.1.3.14). Catalysed by UDP-N-acetylglucosamine 2-epimerase (non-hydrolysing): wecB (MY533_01980).
D-Ribose 5-phosphate + D-Glyceraldehyde 3-phosphate + L-Glutamine <=> Pyridoxal phosphate. D-Ribose 5-phosphate + D-Glyceraldehyde 3-phosphate + L-Glutamine <=> Pyridoxal phosphate + L-Glutamate + 3 H2O + Orthophosphate (R10089, EC 4.3.3.6). Catalysed by pyridoxal 5'-phosphate synthase pdxS subunit: pdxS (MY533_00050); pyridoxal 5'-phosphate synthase pdxT subunit: pdxT (MY533_00055).
2-Oxoadipate <=> Glutaryl-CoA. 2-Oxoadipate + CoA + NAD+ <=> Glutaryl-CoA + CO2 + NADH + H+ (R01933, EC 1.2.1.-). Catalysed by dihydrolipoyl dehydrogenase: lpdA; 2-oxoglutarate dehydrogenase E2 component (dihydrolipoamide succinyltransferase): odhB.
Malonyl-[acyl-carrier protein] + Hexadecanoyl-[acp] <=> 3-Oxostearoyl-[acp]. Hexadecanoyl-[acp] + Malonyl-[acyl-carrier protein] <=> 3-Oxostearoyl-[acp] + Acyl-carrier protein + CO2 (R07762, EC 2.3.1.179). Catalysed by 3-oxoacyl-[acyl-carrier-protein] synthase II: fabF.
3-Oxostearoyl-[acp] <=> (3R)-3-Hydroxyoctadecanoyl-[acyl-carrier protein]. 3-Oxostearoyl-[acp] + NADPH + H+ <=> (3R)-3-Hydroxyoctadecanoyl-[acyl-carrier protein] + NADP+ (R07763, EC 1.1.1.100). Catalysed by 3-oxoacyl-[acyl-carrier protein] reductase: MY533_03580.
(3R)-3-Hydroxyoctadecanoyl-[acyl-carrier protein] <=> (2E)-Octadecenoyl-[acp]. (3R)-3-Hydroxyoctadecanoyl-[acyl-carrier protein] <=> (2E)-Octadecenoyl-[acp] + H2O (R07764, EC 2.3.1.-, 4.2.1.-). Catalysed by 3-hydroxyacyl-[acyl-carrier-protein] dehydratase: fabZ.
CoA <=> Acyl-carrier protein. CoA + Apo-[acyl-carrier protein] <=> Adenosine 3',5'-bisphosphate + Acyl-carrier protein (R01625, EC 2.7.8.7). Catalysed by holo-[acyl-carrier protein] synthase: acpS (MY533_19785).
Acetoacetyl-CoA <=> Acetoacetate. Succinyl-CoA + Acetoacetate <=> Succinate + Acetoacetyl-CoA (R00410, EC 2.8.3.5). Catalysed by 3-oxoacid CoA-transferase subunit A: MY533_08075.
Propanoyl-CoA <=> 2-Methylacetoacetyl-CoA. Propanoyl-CoA + Acetyl-CoA <=> CoA + 2-Methylacetoacetyl-CoA (R00927, EC 2.3.1.16). Catalysed by acetyl-CoA acyltransferase: MY533_18070.
Fumarate <=> L-Aspartate. L-Aspartate <=> Fumarate + Ammonia (R00490, EC 4.3.1.1). Catalysed by aspartate ammonia-lyase: aspA (MY533_10075).
L-Glutamate <=> L-Glutamine. L-Glutamine + H2O <=> L-Glutamate + Ammonia (R00256, EC 3.5.1.2). Catalysed by phosphoribosylformylglycinamidine synthase subunit PurQ / glutaminase: purQ.
2-Oxoglutaramate <=> 2-Oxoglutarate. 2-Oxoglutaramate + H2O <=> 2-Oxoglutarate + Ammonia (R00269, EC 3.5.1.3). Catalysed by omega-amidase: MY533_01525.
L-Glutamate <=> D-Glutamate (R00260, EC 5.1.1.3). Catalysed by glutamate racemase: racE (MY533_16120).
L-Glutamate <=> (S)-1-Pyrroline-5-carboxylate. (S)-1-Pyrroline-5-carboxylate + NAD+ + 2 H2O <=> L-Glutamate + NADH + H+ (R00707, EC 1.2.1.88). Catalysed by 1-pyrroline-5-carboxylate dehydrogenase: pruA.
L-erythro-4-Hydroxyglutamate <=> L-1-Pyrroline-3-hydroxy-5-carboxylate. L-1-Pyrroline-3-hydroxy-5-carboxylate + NAD+ + 2 H2O <=> L-erythro-4-Hydroxyglutamate + NADH + H+ (R04444, EC 1.2.1.88). Catalysed by 1-pyrroline-5-carboxylate dehydrogenase: pruA.
L-erythro-4-Hydroxyglutamate <=> L-1-Pyrroline-3-hydroxy-5-carboxylate. L-1-Pyrroline-3-hydroxy-5-carboxylate + NADP+ + 2 H2O <=> L-erythro-4-Hydroxyglutamate + NADPH + H+ (R04445, EC 1.2.1.88). Catalysed by 1-pyrroline-5-carboxylate dehydrogenase: pruA.
L-erythro-4-Hydroxyglutamate <=> L-4-Hydroxyglutamate semialdehyde. L-erythro-4-Hydroxyglutamate + NADH + H+ <=> L-4-Hydroxyglutamate semialdehyde + NAD+ + H2O (R05051, EC 1.2.1.88). Catalysed by 1-pyrroline-5-carboxylate dehydrogenase: pruA.
(4R)-4-Hydroxy-2-oxoglutarate <=> L-erythro-4-Hydroxyglutamate. D-Aspartate + (4R)-4-Hydroxy-2-oxoglutarate <=> Oxaloacetate + L-erythro-4-Hydroxyglutamate (R05053, EC 2.6.1.21). Catalysed by D-alanine transaminase: dat (MY533_17165).
L-Aspartate <=> D-Aspartate (R00491, EC 5.1.1.13). Catalysed by aspartate racemase: MY533_19005.
Acetate <=> Acetyl adenylate. ATP + Acetate <=> Diphosphate + Acetyl adenylate (R00316, EC 6.2.1.1). Catalysed by acetyl-CoA synthetase: MY533_21110.
Acetyl adenylate <=> Acetyl-CoA. Acetyl adenylate + CoA <=> AMP + Acetyl-CoA (R00236, EC 6.2.1.1). Catalysed by acetyl-CoA synthetase: MY533_21110.
Acetaldehyde <=> Acetate. Acetaldehyde + NAD+ + H2O <=> Acetate + NADH + H+ (R00710, EC 1.2.1.3). Catalysed by aldehyde dehydrogenase (NAD+): MY533_14965.
Acetaldehyde <=> Phosphonoacetaldehyde. Phosphonoacetaldehyde + H2O <=> Acetaldehyde + Orthophosphate (R00747, EC 3.11.1.1). Catalysed by phosphonoacetaldehyde hydrolase: MY533_03550.
Pyruvate <=> Acetyl-CoA. Pyruvate + CoA + NAD+ <=> Acetyl-CoA + CO2 + NADH + H+ (R00209, EC 1.2.1.104). Catalysed by pyruvate dehydrogenase E1 component subunit alpha: pdhA (MY533_03560), pdhA (MY533_05945); dihydrolipoyl dehydrogenase: lpdA; pyruvate dehydrogenase E2 component (dihydrolipoyllysine-residue acetyltransferase): MY533_05955.
Pyruvate <=> L-Cysteine. L-Cysteine + H2O <=> Hydrogen sulfide + Pyruvate + Ammonia (R00782, EC 4.4.1.13). Catalysed by cysteine-S-conjugate beta-lyase: MY533_12815.
L-Cystine <=> Thiocysteine. L-Cystine + H2O <=> Pyruvate + Ammonia + Thiocysteine (R02408, EC 4.4.1.13). Catalysed by cysteine-S-conjugate beta-lyase: MY533_12815.
Pyruvate <=> D-Alanine. D-Alanine + 2-Oxoglutarate <=> Pyruvate + D-Glutamate (R01148, EC 2.6.1.21). Catalysed by D-alanine transaminase: dat.
